Biosynthesis of unsaturated fatty acids in Corynebacterium jeikeium
Subsystem of 38289.55 (emmamglass/PATHGENN), a genome-scale metabolic model of Corynebacterium jeikeium. It holds 5 reactions and 5 genes.
The model file names no subsystems; reactions are grouped by the subsystem or pathway that their identifiers have in BiGG, VMH, KEGG or MetaCyc, so a group may be only a fragment of its pathway.
Identifiers like coa:DR71_715 are KEGG genes, often of other species, which seem to stand in for this genome's matching genes.

1. rxn07573 (rxn07573_c), EC 1.1.1.-
   3-Oxostearoyl-CoA + NADPH + H+ <-> 3-Hydroxystearoyl-CoA + NADP  (cytosol)
   Genes: coa:DR71_715 or kco:BWI95_16305 or asz:ASN_1928

2. rxn07725 (rxn07725_c), EC 4.2.1.-
   (6Z,9Z,12Z,15Z,18Z,21Z)-3-Hydroxytetracosahexa-6,9,12,15,18,21- enoyl-CoA <-> H2O + (2E,6Z,9Z,12Z,15Z,18Z,21Z)-Tetracosahepta-2,6,9,12,15,18,21-enoyl- CoA  (cytosol)
   Genes: coa:DR71_927

3. rxn07724 (rxn07724_c), EC 1.3.3.6
   (2E,6Z,9Z,12Z,15Z,18Z,21Z)-Tetracosahepta-2,6,9,12,15,18,21-enoyl- CoA + FADH2 -> (6Z,9Z,12Z,15Z,18Z,21Z)-Tetracosahexaenoyl-CoA + FAD  (cytosol)
   Genes: coa:DR71_1321

4. rxn07741 (rxn07741_c), EC 4.2.1.-
   (6Z,9Z,12Z,15Z,18Z)-3-Hydroxytetracosapenta-6,9,12,15,18-enoyl-CoA <-> H2O + (2E,6Z,9Z,12Z,15Z,18Z)-Tetracosahexa-2,6,9,12,15,18-enoyl-CoA  (cytosol)
   Genes: coa:DR71_927

5. rxn07740 (rxn07740_c), EC 1.3.3.6
   (2E,6Z,9Z,12Z,15Z,18Z)-Tetracosahexa-2,6,9,12,15,18-enoyl-CoA + FADH2 -> (6Z,9Z,12Z,15Z,18Z)-Tetracosapentaenoyl-CoA + FAD  (cytosol)
   Genes: coa:DR71_1321